Transport [vm, gm] in Saccharomyces cerevisiae S288C
Subsystem of The Consensus Genome-Scale Metabolic Model of Yeast (hongzhonglu/digital_cell_course), a genome-scale metabolic model of Saccharomyces cerevisiae S288C. It holds 8 reactions.

- 1-phosphatidyl-1D-myo-inositol 3-phosphate (1-16:0, 2-16:1) [vacuolar membrane] <-> 1-phosphatidyl-1D-myo-inositol 3-phosphate (1-16:0, 2-16:1) [Golgi membrane]. 1-phosphatidyl-1D-myo-inositol 3-phosphate (1-16:0, 2-16:1) transport, vacuolar membrane-Golgi membrane, no gene assigned.
- 1-phosphatidyl-1D-myo-inositol 3-phosphate (1-16:1, 2-16:1) [vacuolar membrane] <-> 1-phosphatidyl-1D-myo-inositol 3-phosphate (1-16:1, 2-16:1) [Golgi membrane]. 1-phosphatidyl-1D-myo-inositol 3-phosphate (1-16:1, 2-16:1) transport, vacuolar membrane-Golgi membrane, no gene assigned.
- 1-phosphatidyl-1D-myo-inositol 3-phosphate (1-18:0, 2-16:1) [vacuolar membrane] <-> 1-phosphatidyl-1D-myo-inositol 3-phosphate (1-18:0, 2-16:1) [Golgi membrane]. 1-phosphatidyl-1D-myo-inositol 3-phosphate (1-18:0, 2-16:1) transport, vacuolar membrane-Golgi membrane, no gene assigned.
- 1-phosphatidyl-1D-myo-inositol 3-phosphate (1-18:1, 2-16:1) [vacuolar membrane] <-> 1-phosphatidyl-1D-myo-inositol 3-phosphate (1-18:1, 2-16:1) [Golgi membrane]. 1-phosphatidyl-1D-myo-inositol 3-phosphate (1-18:1, 2-16:1) transport, vacuolar membrane-Golgi membrane, no gene assigned.
- 1-phosphatidyl-1D-myo-inositol 3-phosphate (1-16:0, 2-18:1) [vacuolar membrane] <-> 1-phosphatidyl-1D-myo-inositol 3-phosphate (1-16:0, 2-18:1) [Golgi membrane]. 1-phosphatidyl-1D-myo-inositol 3-phosphate (1-16:0, 2-18:1) transport, vacuolar membrane-Golgi membrane, no gene assigned.
- 1-phosphatidyl-1D-myo-inositol 3-phosphate (1-16:1, 2-18:1) [vacuolar membrane] <-> 1-phosphatidyl-1D-myo-inositol 3-phosphate (1-16:1, 2-18:1) [Golgi membrane]. 1-phosphatidyl-1D-myo-inositol 3-phosphate (1-16:1, 2-18:1) transport, vacuolar membrane-Golgi membrane, no gene assigned.
- 1-phosphatidyl-1D-myo-inositol 3-phosphate (1-18:0, 2-18:1) [vacuolar membrane] <-> 1-phosphatidyl-1D-myo-inositol 3-phosphate (1-18:0, 2-18:1) [Golgi membrane]. 1-phosphatidyl-1D-myo-inositol 3-phosphate (1-18:0, 2-18:1) transport, vacuolar membrane-Golgi membrane, no gene assigned.
- 1-phosphatidyl-1D-myo-inositol 3-phosphate (1-18:1, 2-18:1) [vacuolar membrane] <-> 1-phosphatidyl-1D-myo-inositol 3-phosphate (1-18:1, 2-18:1) [Golgi membrane]. 1-phosphatidyl-1D-myo-inositol 3-phosphate (1-18:1, 2-18:1) transport, vacuolar membrane-Golgi membrane, no gene assigned.